One subsystem of Path2Models BMID000000142487, a genome-scale metabolic model of Escherichia coli (strain ATCC 55124 / KO11): 22 reactions and 49 genes.
The model assigns no subsystems; reactions are grouped by the KEGG pathway of their KEGG reaction, so a group may be only a fragment of its pathway. Arrows are two-way because the pipeline did not curate directions.

1. L-Glutamate:ammonia ligase (ADP-forming), EC 6.3.1.2
   H(+) + L-glutamine zwitterion + ADP + phosphate ⇌ NH4(+) + ATP + L-glutamate  (intracellular)
   Genes: KO11_04355 or KO11_15545 or KO11_21155 or MetaCyc_GI1Q_2599_MONOMER or MetaCyc_GI1Q_4587_MONOMER

2. L-Glutamate:NADP+ oxidoreductase (transaminating), EC 1.4.1.13
   H(+) + 2-oxoglutarate + L-glutamine zwitterion + NADPH ⇌ NADP(+) + 2 L-glutamate  (intracellular)
   Genes: KO11_06605 or KO11_06610 or KO11_13925 or KO11_20350 or MetaCyc_GI1Q_514_MONOMER or MetaCyc_GI1Q_861_MONOMER or MetaCyc_GI1Q_1296_MONOMER

3. L-glutamate:NAD+ oxidoreductase (transaminating), EC 1.4.1.14
   H(+) + NADH(2-) + 2-oxoglutarate + L-glutamine zwitterion ⇌ NAD(+) + 2 L-glutamate  (intracellular)
   Genes: KO11_06605 or KO11_06610 or KO11_13925 or KO11_20350 or MetaCyc_GI1Q_514_MONOMER or MetaCyc_GI1Q_861_MONOMER or MetaCyc_GI1Q_1296_MONOMER

4. L-Glutamate:NADP+ oxidoreductase (deaminating), EC 1.4.1.13, 1.4.1.2, 1.4.1.3, 1.4.1.4
   H2O + NADP(+) + L-glutamate ⇌ H(+) + NH4(+) + 2-oxoglutarate + NADPH  (intracellular)
   Genes: KO11_13925 or KO11_06605 or KO11_06610 or MetaCyc_GI1Q_514_MONOMER or MetaCyc_GI1Q_861_MONOMER or MetaCyc_GI1Q_1296_MONOMER

5. L-glutamate:NAD+ oxidoreductase (deaminating), EC 1.4.1.2, 1.4.1.3, 1.4.1.4
   H2O + NAD(+) + L-glutamate ⇌ H(+) + NADH(2-) + NH4(+) + 2-oxoglutarate  (intracellular)
   Genes: KO11_13925 or KO11_06605 or KO11_06610

6. L-glutamate:ferredoxin oxidoreductase (transaminating), EC 1.4.7.1
   2 H(+) + 2 reduced ferredoxin + 2-oxoglutarate + L-glutamine zwitterion ⇌ 2 oxidized ferredoxin + 2 L-glutamate  (intracellular)
   Genes: MetaCyc_GI1Q_514_MONOMER or MetaCyc_GI1Q_861_MONOMER or MetaCyc_GI1Q_1296_MONOMER or MetaCyc_GI1Q_515_MONOMER

7. nitrite:ferredoxin oxidoreductase, EC 1.7.7.2
   nitrite + 2 oxidized ferredoxin + H2O ⇌ 2 reduced ferredoxin + nitrate  (intracellular)
   Genes: KO11_11600 or KO11_11615 or KO11_16665 or KO11_16670 or KO11_16675 or KO11_16680 or MetaCyc_GI1Q_2397_MONOMER or MetaCyc_GI1Q_2672_MONOMER or MetaCyc_GI1Q_2673_MONOMER

8. reduced ferredoxin:dinitrogen oxidoreductase (ATP-hydrolysing), EC 1.18.6.1
   8 H(+) + 8 reduced ferredoxin + 16 H2O + 16 ATP + dinitrogen ⇌ 2 NH4(+) + 8 oxidized ferredoxin + 16 ADP + 16 phosphate + H2  (intracellular)
   Genes: KO11_20300

9. Ammonia:ferredoxin oxidoreductase, EC 1.7.7.1
   7 H(+) + nitrite + 6 reduced ferredoxin ⇌ NH4(+) + 6 oxidized ferredoxin + 2 H2O  (intracellular)
   Genes: KO11_02010 or KO11_05965 or KO11_05970

10. ammonia:ferricytochrome-c oxidoreductase, EC 1.7.2.2
   6 H(+) + nitrite + 6 ferrocytochrome c ⇌ NH4(+) + 2 H2O + 6 ferricytochrome c  (intracellular)
   Genes: KO11_02010 or KO11_05965 or KO11_05970

11. NIRBD-RXN.c, EC 1.6.6.-, 1.7.1.4
   5 H(+) + 3 NADH(2-) + nitrite ⇌ NH4(+) + 2 H2O + 3 NAD(+)  (intracellular)
   Genes: KO11_05965 or KO11_05970 or KO11_02010

12. nitrite:NAD+ oxidoreductase, EC 1.17.3.2, 1.7.1.1, 1.7.1.2
   H(+) + NADH(2-) + nitrate ⇌ nitrite + H2O + NAD(+)  (intracellular)
   Genes: KO11_11600 or KO11_11615 or KO11_16665 or KO11_16670 or KO11_16675 or KO11_16680

13. nitrite:acceptor oxidoreductase, EC 1.7.99.4
   nitrite + H2O + an oxidized electron acceptor ⇌ nitrate + AH2  (intracellular)
   Genes: KO11_11600 or KO11_11615 or KO11_16665 or KO11_16670 or KO11_16675 or KO11_16680 or MetaCyc_GI1Q_1583_MONOMER or MetaCyc_GI1Q_2397_MONOMER or MetaCyc_GI1Q_2672_MONOMER or MetaCyc_GI1Q_2673_MONOMER or MetaCyc_GI1Q_2390_MONOMER or MetaCyc_GI1Q_2396_MONOMER or MetaCyc_GI1Q_2398_MONOMER or MetaCyc_GI1Q_2399_MONOMER or MetaCyc_GI1Q_2670_MONOMER or MetaCyc_GI1Q_2671_MONOMER or MetaCyc_GI1Q_4558_MONOMER

14. nitrite:NADP+ oxidoreductase, EC 1.7.1.1, 1.7.1.2, 1.7.1.3
   H(+) + nitrate + NADPH ⇌ nitrite + H2O + NADP(+)  (intracellular)
   Genes: KO11_11600 or KO11_11615 or KO11_16665 or KO11_16670 or KO11_16675 or KO11_16680 or MetaCyc_GI1Q_2397_MONOMER or MetaCyc_GI1Q_2672_MONOMER or MetaCyc_GI1Q_2673_MONOMER

15. Nitrite reductase (NAD(P)H), EC 1.7.1.4
   5 H(+) + nitrite + 3 NADPH ⇌ NH4(+) + 2 H2O + 3 NADP(+)  (intracellular)
   Genes: KO11_05965 or KO11_05970 or KO11_02010 or MetaCyc_GI1Q_381_MONOMER or MetaCyc_GI1Q_380_MONOMER

16. Reduced flavodoxin:dinitrogen oxidoreductase (ATP-hydrolysing), EC 1.19.6.1
   H2O + ATP + 6 a reduced flavodoxin + dinitrogen ⇌ 2 NH4(+) + 6 an oxidized flavodoxin + ADP + phosphate  (intracellular)
   Genes: KO11_20300

17. Carbon-dioxide:ammonia ligase (ADP-forming,carbamate-phosphorylating), EC 6.3.4.16
   3 H(+) + carbamoyl phosphate(2-) + 2 ADP + phosphate ⇌ CO(2) + NH4(+) + H2O + 2 ATP  (intracellular)
   Genes: KO11_08395 or KO11_20985 or KO11_21985 or MetaCyc_GI1Q_3955_MONOMER or MetaCyc_GI1Q_3956_MONOMER

18. carbonate hydro-lyase (carbon-dioxide-forming), EC 1.6.5.4, 4.2.1.1
   H(+) + bicarbonate ⇌ CO(2) + H2O  (intracellular)
   Genes: KO11_00605 or KO11_21885 or MetaCyc_GI1Q_3569_MONOMER or MetaCyc_GI1Q_3865_MONOMER

19. Cyanate C-N-lyase, EC 4.2.1.104
   H(+) + CO(2) + carbamate ⇌ H(+) + isocyanic acid + bicarbonate  (intracellular)
   Genes: KO11_21880

20. carbamate hydro-lyase, EC 3.5.1.110, 4.2.1.104
   2 H(+) + carbamate ⇌ CO(2) + NH4(+)  (intracellular)

21. Nitrile aminohydrolase, EC 3.5.5.1, 3.5.5.2, 3.5.5.5, 3.5.5.7
   2 H2O + a nitrile ⇌ NH4(+) + fatty acid anion  (intracellular)
   Genes: MetaCyc_GI1Q_1970_MONOMER or MetaCyc_GI1Q_3304_MONOMER or MetaCyc_GI1Q_3750_MONOMER

22. ATP:carbamate phosphotransferase, EC 2.7.2.2, 6.3.4.16
   ATP + carbamate ⇌ carbamoyl phosphate(2-) + ADP  (intracellular)
   Genes: KO11_08395 or KO11_20985 or KO11_21985

Genes: KO11_06605, KO11_06610, KO11_13925, KO11_20350, MetaCyc_GI1Q_514_MONOMER, MetaCyc_GI1Q_861_MONOMER, MetaCyc_GI1Q_1296_MONOMER, KO11_04355, KO11_15545, KO11_21155, MetaCyc_GI1Q_2599_MONOMER, MetaCyc_GI1Q_4587_MONOMER, KO11_11600, KO11_11615, KO11_16665, KO11_16670, KO11_16675, KO11_16680, MetaCyc_GI1Q_1583_MONOMER, MetaCyc_GI1Q_2397_MONOMER, MetaCyc_GI1Q_2672_MONOMER, MetaCyc_GI1Q_2673_MONOMER, MetaCyc_GI1Q_2390_MONOMER, MetaCyc_GI1Q_2396_MONOMER, MetaCyc_GI1Q_2398_MONOMER, MetaCyc_GI1Q_2399_MONOMER, MetaCyc_GI1Q_2670_MONOMER, MetaCyc_GI1Q_2671_MONOMER, MetaCyc_GI1Q_4558_MONOMER, KO11_02010, KO11_05965, KO11_05970, MetaCyc_GI1Q_381_MONOMER, MetaCyc_GI1Q_380_MONOMER, KO11_00605, KO11_21885, MetaCyc_GI1Q_3569_MONOMER, MetaCyc_GI1Q_3865_MONOMER, KO11_21880, KO11_08395, KO11_20985, KO11_21985, KO11_20300, MetaCyc_GI1Q_3955_MONOMER, MetaCyc_GI1Q_3956_MONOMER, MetaCyc_GI1Q_515_MONOMER, MetaCyc_GI1Q_1970_MONOMER, MetaCyc_GI1Q_3304_MONOMER, MetaCyc_GI1Q_3750_MONOMER

Subsystem: Nitrogen metabolism